# Cardiolipin Biosynthesis CL(18:2(9Z,12Z)/18:2(9Z,12Z)/18:4(6Z,9Z,12Z,15Z)/20:5(5Z,8Z,11Z,14Z,17Z)) (SMP0295550, PW301193)

Organism: Mus musculus
Category: Metabolite Pathway / Metabolic
Propagated by homology from PW219394

## Summary
Cardiolipin (CL) is an important component of the inner mitochondrial membrane where it constitutes about 20% of the total lipid composition. It is essential for the optimal function of numerous enzymes that are involved in mitochondrial energy metabolism (Wikipedia). Cardiolipin biosynthesis occurs mainly in the mitochondria, but there also exists an alternative synthesis route for CDP-diacylglycerol that takes place in the endoplasmic reticulum. This second route may supplement this pathway. All membrane-localized enzymes are coloured dark green in the image. First, dihydroxyacetone phosphate (or glycerone phosphate) from glycolysis is used by the cytosolic enzyme glycerol-3-phosphate dehydrogenase [NAD(+)] to synthesize sn-glycerol 3-phosphate. Second, the mitochondrial outer membrane enzyme glycerol-3-phosphate acyltransferase esterifies an acyl-group to the sn-1 position of sn-glycerol 3-phosphate to form 1-acyl-sn-glycerol 3-phosphate (lysophosphatidic acid or LPA). Third, the enzyme 1-acyl-sn-glycerol-3-phosphate acyltransferase converts LPA into phosphatidic acid (PA or 1,2-diacyl-sn-glycerol 3-phosphate) by esterifying an acyl-group to the sn-2 position of the glycerol backbone. PA is then transferred to the inner mitochondrial membrane to continue cardiolipin synthesis. Fourth, magnesium-dependent phosphatidate cytidylyltransferase catalyzes the conversion of PA into CDP-diacylglycerol. Fifth, CDP-diacylglycerol--glycerol-3-phosphate 3-phosphatidyltransferase synthesizes phosphatidylglycerophosphate (PGP). Sixth, phosphatidylglycerophosphatase and protein-tyrosine phosphatase dephosphorylates PGP to form phosphatidylglycerol (PG). Last, cardiolipin synthase catalyzes the synthesis of cardiolipin by transferring a phosphatidyl group from a second CDP-diacylglycerol to PG. It requires a divalent metal cation cofactor.

## Proteins
Glycerol-3-phosphate dehydrogenase [NAD(+)], cytoplasmic (Gpd1, P13707); Glycerol-3-phosphate dehydrogenase [NAD(+)], cytoplasmic (Gpd1, Q5DTS5); 1-Acyl-sn-glycerol-3-phosphate acyltransferase epsilon (Agpat5, Q9D1E8); 1-acyl-sn-glycerol-3-phosphate acyltransferase epsilon (Agpat5, Q8CGN6); Phosphatidate cytidylyltransferase 2 (Cds2, Q99L43); Phosphatidate cytidylyltransferase 2 (Cds2, Q6NSU1); CDP-diacylglycerol--glycerol-3-phosphate 3-phosphatidyltransferase, mitochondrial (Pgs1, Q8BHF7); CDP-diacylglycerol--glycerol-3-phosphate 3-phosphatidyltransferase, mitochondrial (Pgs1, Q8R4R7); Phosphatidylglycerophosphatase and protein-tyrosine phosphatase 1 (Ptpmt1, Q66GT5); Phosphatidylglycerophosphatase and protein-tyrosine phosphatase 1 (Ptpmt1, Q9D622); Glycerol-3-phosphate acyltransferase; Cardiolipin synthase

## Genes in the diagram
Gpam, Crls1

## Metabolites
CDP-DG(18:2(9Z,12Z)/18:2(9Z,12Z)); Coenzyme A; Cytidine monophosphate; Cytidine triphosphate; Dihydroxyacetone phosphate; Glycerol 3-phosphate; Hydrogen Ion; Linoleoyl-CoA; LysoPA(18:2(9Z,12Z)/0:0); NAD; NADH; PA(18:2(9Z,12Z)/18:2(9Z,12Z)); PG(16:0/16:0); PGP(18:2(9Z,12Z)/18:2(9Z,12Z)); Phosphate; Pyrophosphate; Water

## Reactions among these elements
1. Dihydroxyacetone phosphate + NADH => Glycerol 3-phosphate + NAD; catalyst: Glycerol-3-phosphate dehydrogenase [NAD(+)], cytoplasmic (Gpd1)
2. Linoleoyl-CoA + Glycerol 3-phosphate => Coenzyme A + LysoPA(18:2(9Z,12Z)/0:0); catalyst: Glycerol-3-phosphate acyltransferase (Gpam), glycerol-3-phosphate acyltransferase
3. LysoPA(18:2(9Z,12Z)/0:0) + Linoleoyl-CoA => PA(18:2(9Z,12Z)/18:2(9Z,12Z)) + Coenzyme A; catalyst: 1-Acyl-sn-glycerol-3-phosphate acyltransferase epsilon (Agpat5)
4. Cytidine triphosphate + PA(18:2(9Z,12Z)/18:2(9Z,12Z)) => Pyrophosphate + CDP-DG(18:2(9Z,12Z)/18:2(9Z,12Z)); catalyst: Phosphatidate cytidylyltransferase 2 (Cds2)
5. CDP-DG(18:2(9Z,12Z)/18:2(9Z,12Z)) + Glycerol 3-phosphate => PGP(18:2(9Z,12Z)/18:2(9Z,12Z)) + Cytidine monophosphate; catalyst: CDP-diacylglycerol--glycerol-3-phosphate 3-phosphatidyltransferase, mitochondrial (Pgs1)

## References
PMID 3027100, PMID 3755721, PMID 3015943, PMID 1721057, PMID 16682971, PMID 16141072